Unassigned in an organism or community that the file does not name
Subsystem of iNRG857_1313 (pascalaldo/bigg_models_data), a genome-scale metabolic model of an organism or community that the file does not name. It holds 28 reactions and 33 genes.

1. aconitate isomerase (spontaneous) (ACONIs), EC 5.3.3.7
   trans-Aconitate ⇌ cis-Aconitate  (cytosol)
   Genes: none (spontaneous)

2. Trans-aconitate methyltransferase (ACONMT), EC 2.1.1.144
   trans-Aconitate + S-Adenosyl-L-methionine → S-Adenosyl-L-homocysteine + E-3-carboxy-2-pentenedioate 6-methyl ester  (cytosol)
   Genes: NRG857_07500

3. apolipoprotein N-acyltransferase (phosphatidylethanolamine, periplasm) (ALPATE160pp)
   applipoprotein + phosphatidylethanolamine (dihexadecanoyl, n-C16:0) → lipoprotein + 2-Acyl-sn-glycero-3-phosphoethanolamine (n-C16:0)  (periplasm)
   Genes: NRG857_02965 and NRG857_08400

4. apolipoprotein N-acyltransferase (phosphatidylglycerol, periplasm) (ALPATG160pp)
   applipoprotein + Phosphatidylglycerol (dihexadecanoyl, n-C16:0) → lipoprotein + 2-Acyl-sn-glycero-3-phosphoglycerol (n-C16:0)  (periplasm)
   Genes: NRG857_02965 and NRG857_08400

5. ATP maintenance requirement (ATPM), EC 3.6.1.15, 3.6.1.3, 3.6.1.5
   H2O + ATP → Phosphate + ADP + H+  (cytosol)

6. catalase (CAT), EC 1.11.1.21, 1.11.1.6
   2 Hydrogen peroxide → 2 H2O + O2  (cytosol)
   Genes: NRG857_08675 or NRG857_19700 Closed in the default model.

7. Carbamate kinase (CBMKr), EC 2.7.2.2
   Ammonium + ATP + CO2 ⇌ ADP + Carbamoyl phosphate + 2 H+  (cytosol)
   Genes: NRG857_02465 or NRG857_01585 or NRG857_14105

8. choline dehydrogenase (CHOLD), EC 1.1.1, 1.1.1.1
   Choline + NAD+ → Betaine aldehyde + NADH + H+  (cytosol)
   Genes: NRG857_01525

9. betaine-aldehyde dehydrogenase (BETALDHx), EC 1.2.1.8
   H2O + NAD+ + Betaine aldehyde → Glycine betaine + NADH + 2 H+  (cytosol)
   Genes: NRG857_01530

10. betaine-aldehyde dehydrogenase (BETALDHy), EC 1.2.1.8
   H2O + NADP+ + Betaine aldehyde → NADPH + Glycine betaine + 2 H+  (cytosol)
   Genes: NRG857_01530

11. Cyanide sulfurtransferase (CYANST), EC 2.8.1.1
   Hydrogen cyanide + Thiosulfate → Sulfite + Thiocyanate + H+  (cytosol)
   Genes: NRG857_16950

12. DsbA protein reoxidation reaction (aerobic) (DSBAO1)
   Ubiquinone-8 [cytosol] + periplasmic protein disulfide isomerase I (reduced) [periplasm] → Ubiquinol-8 [cytosol] + periplasmic protein disulfide isomerase I (oxidized) [periplasm]
   Genes: NRG857_19245 and NRG857_06050

13. DsbA protein reoxidation reaction (anaerobic) (DSBAO2)
   periplasmic protein disulfide isomerase I (reduced) [periplasm] + Menaquinone 8 [cytosol] → periplasmic protein disulfide isomerase I (oxidized) [periplasm] + Menaquinol 8 [cytosol]
   Genes: NRG857_19245 and NRG857_06050

14. DsbC:glutathione thiotransferase (DSBCGT)
   protein disulfide isomerase II (oxidized) + 2 Reduced glutathione → protein disulfide isomerase II (reduced) + Oxidized glutathione  (periplasm)
   Genes: NRG857_14200

15. DsbD reductase (DSBDR)
   fused thiol:disulfide interchange protein (oxidized) + Reduced thioredoxin → Oxidized thioredoxin + fused thiol:disulfide interchange protein (reduced)  (cytosol)
   Genes: (NRG857_21040 and NRG857_12825) or (NRG857_21040 and NRG857_18775)

16. DsbG:glutathione thiotransferase (DSBGGT)
   2 Reduced glutathione + periplasmic disulfide isomerase/thiol-disulphide oxidase (oxidized) → Oxidized glutathione + periplasmic disulfide isomerase/thiol-disulphide oxidase (reduced)  (periplasm)
   Genes: NRG857_02750

17. flavodoxin reductase (NADPH) (FLDR2)
   NADPH + 2 flavodoxin semi oxidized → NADP+ + H+ + 2 Flavodoxin reduced  (cytosol)
   Genes: (NRG857_03090 and NRG857_19590) or (NRG857_14210 and NRG857_19590)

18. glutaredoxin reductase (GRXR), EC 1.8.4.2
   2 Reduced glutathione + glutaredoxin (oxidized) → Oxidized glutathione + glutaredoxin (reduced)  (cytosol)
   Genes: NRG857_05130 or NRG857_17960 or NRG857_08290 or NRG857_03825

19. glutathione peridoxase (GTHPi), EC 1.11.1.9
   2 Reduced glutathione + Hydrogen peroxide → 2 H2O + Oxidized glutathione  (cytosol)
   Genes: NRG857_08570

20. HCO3 equilibration reaction (HCO3E), EC 4.2.1.1
   CO2 + H2O ⇌ Bicarbonate + H+  (cytosol)
   Genes: NRG857_00655

21. oxamate transcarbamoylase (OXAMTC), EC 2.1.3.5
   Oxalureate + Phosphate → Oxamate + Carbamoyl phosphate  (cytosol)

22. Phosphonate hydrogenase (periplasm) (PPTHpp)
   H2O + Phosphonate → H2 + Phosphate  (periplasm)
   Genes: NRG857_01785

23. Selenophosphate synthase (SELNPS), EC 2.7.9.3
   Selenide + H2O + ATP → Phosphate + AMP + Selenophosphate  (cytosol)
   Genes: NRG857_08835

24. superoxide dismutase (SPODM), EC 1.15.1.1
   2 Superoxide anion + 2 H+ → Hydrogen peroxide + O2  (cytosol)
   Genes: NRG857_19510 or NRG857_08300 Closed in the default model.

25. superoxide dismutase (SPODMpp), EC 1.15.1.1
   2 Superoxide anion + 2 H+ → O2 + Hydrogen peroxide  (periplasm)
   Genes: NRG857_08250 Closed in the default model.

26. hydrogen peroxide reductase (thioredoxin) (THIORDXi), EC 1.11.1.15, 1.11.1.16
   Reduced thioredoxin + Hydrogen peroxide → 2 H2O + Oxidized thioredoxin  (cytosol)
   Genes: (NRG857_12380 and NRG857_18775) or (NRG857_12380 and NRG857_12825) or NRG857_08570

27. uricase (URIC), EC 1.7.3.3
   Urate + 2 H2O + O2 → Allantoin + CO2 + Hydrogen peroxide  (cytosol)

28. flavodoxin reductase NADPH (FLDR), EC 1.19.1.1, 1.19.1.
   NADPH + flavodoxin-oxidized + H+ → NADP+ + flavodoxin-reduced  (cytosol)
   Genes: (NRG857_03090 and NRG857_19590) or (NRG857_14210 and NRG857_19590)

Genes: NRG857_07500, NRG857_02965, NRG857_08400, NRG857_01530, NRG857_08675, NRG857_19700, NRG857_02465, NRG857_01585, NRG857_14105, NRG857_01525, NRG857_16950, NRG857_19245, NRG857_06050, NRG857_14200, NRG857_21040, NRG857_12825, NRG857_18775, NRG857_02750, NRG857_03090, NRG857_19590, NRG857_14210, NRG857_05130, NRG857_17960, NRG857_08290, NRG857_03825, NRG857_08570, NRG857_00655, NRG857_01785, NRG857_08835, NRG857_19510, NRG857_08300, NRG857_08250, NRG857_12380